metaCycRxns (SysBioChalmers/RAVEN): quinoxaline-2-carboxylate biosynthesis
Organism: an organism or community that the file does not name
10 reactions.

- ATP + ACP + L-Tryptophan -> AMP + PPi + O-[S-(L-tryptophyl)pantetheine-4'-phosphoryl]-L-serine residue. RXN-17146, no gene assigned.
- NADPH + O2 + H+ + O-[S-(L-tryptophyl)pantetheine-4'-phosphoryl]-L-serine residue -> Beta-hydroxy-Trp-Tryptophanyl-CP + NADP + H2O. RXN-17147, no gene assigned.
- Beta-hydroxy-Trp-Tryptophanyl-CP + H2O -> (S)-beta-hydroxy-L-tryptophan + ACP + H+. RXN-17148, no gene assigned.
- (S)-beta-hydroxy-L-tryptophan + O2 -> (R)-N-formyl-beta-hydroxy-L-kynurenine. RXN-17149, no gene assigned.
- (R)-N-formyl-beta-hydroxy-L-kynurenine + H2O -> (2S,3R)-4-(2-aminophenyl)-2-amino-3-hydroxy-4-oxobutanoate + Formate + H+. RXN-17150 (EC 3.5.1.9), no gene assigned.
- (2S,3R)-4-(2-aminophenyl)-2-amino-3-hydroxy-4-oxobutanoate + FAD + H2O -> (2S,3R)-2-[(2-aminophenyl)amino]-3-carboxy-3-hydroxypropanoate + FADH2 + H+. RXN-17144, no gene assigned.
- (2S,3R)-2-[(2-aminophenyl)amino]-3-carboxy-3-hydroxypropanoate + NAD -> (2S,3R)-2-[(2-aminophenyl)amino]-3-carboxy-3-oxopropanoate + NADH + H+. RXN-17145, no gene assigned.
- (2S,3R)-2-[(2-aminophenyl)amino]-3-carboxy-3-oxopropanoate + H+ -> CO2 + 3-[(2-aminophenyl)amino]-2-oxopropanoate. RXN-17152, no gene assigned. PMID 16799553.
- 3-[(2-aminophenyl)amino]-2-oxopropanoate -> 3,4-dihydroquinoxaline-2-carboxylate + H2O. RXN-17153, no gene assigned. PMID 16799553.
- an oxidized electron carrier + 3,4-dihydroquinoxaline-2-carboxylate -> Quinoxaline-2-carboxylic acid + A(H2). RXN-17154, no gene assigned. PMID 16799553.